A KEGG organism pathway
Organism: Lactobacillus acidophilus FSI4 (Prokaryotes > Bacteria > Bacilli > Lactobacillus)
Derived from the reference map by orthology, which does not show that the pathway is active here.

Genes:
- dfrA (SD55_0923): dihydrofolate reductase [K00287; EC 1.5.1.3]
- mmuM (SD55_1018): homocysteine S-methyltransferase [K00547; EC 2.1.1.10]
- thyA (SD55_0922): thymidylate synthase [K00560; EC 2.1.1.45]
- glyA (SD55_0252): glycine hydroxymethyltransferase [K00600; EC 2.1.2.1]
- SD55_1481: 5-formyltetrahydrofolate cyclo-ligase [K01934; EC 6.3.3.2]

The pathway described above: Folate transport and metabolism - Lactobacillus acidophilus FSI4
KEGG pathway laf04981
Class: Organismal Systems > Digestive system
